Cardiolipin Biosynthesis CL(a-13:0/i-13:0/i-13:0/21:0) (PW448311)

Organism: Mus musculus
Category: Metabolic
Propagated by homology from PW387093

Description
Cardiolipin (CL) is an important component of the inner mitochondrial membrane where it constitutes about 20% of the total lipid composition. It is essential for the optimal function of numerous enzymes that are involved in mitochondrial energy metabolism (Wikipedia). Cardiolipin biosynthesis occurs mainly in the mitochondria, but there also exists an alternative synthesis route for CDP-diacylglycerol that takes place in the endoplasmic reticulum. This second route may supplement this pathway. All membrane-localized enzymes are coloured dark green in the image. First, dihydroxyacetone phosphate (or glycerone phosphate) from glycolysis is used by the cytosolic enzyme glycerol-3-phosphate dehydrogenase [NAD(+)] to synthesize sn-glycerol 3-phosphate. Second, the mitochondrial outer membrane enzyme glycerol-3-phosphate acyltransferase esterifies an acyl-group to the sn-1 position of sn-glycerol 3-phosphate to form 1-acyl-sn-glycerol 3-phosphate (lysophosphatidic acid or LPA). Third, the enzyme 1-acyl-sn-glycerol-3-phosphate acyltransferase converts LPA into phosphatidic acid (PA or 1,2-diacyl-sn-glycerol 3-phosphate) by esterifying an acyl-group to the sn-2 position of the glycerol backbone. PA is then transferred to the inner mitochondrial membrane to continue cardiolipin synthesis. Fourth, magnesium-dependent phosphatidate cytidylyltransferase catalyzes the conversion of PA into CDP-diacylglycerol. Fifth, CDP-diacylglycerol--glycerol-3-phosphate 3-phosphatidyltransferase synthesizes phosphatidylglycerophosphate (PGP). Sixth, phosphatidylglycerophosphatase and protein-tyrosine phosphatase dephosphorylates PGP to form phosphatidylglycerol (PG). Last, cardiolipin synthase catalyzes the synthesis of cardiolipin by transferring a phosphatidyl group from a second CDP-diacylglycerol to PG. It requires a divalent metal cation cofactor.

Reactions among these elements
1. Dihydroxyacetone phosphate + NADH => Glycerol 3-phosphate + NAD; catalysed by Glycerol-3-phosphate dehydrogenase [NAD(+)], cytoplasmic (Gpd1)
2. Anteisotridecanoyl-CoA + Glycerol 3-phosphate => Coenzyme A + LysoPA(a-13:0/0:0); catalysed by Glycerol-3-phosphate acyltransferase
3. LysoPA(a-13:0/0:0) + Isotridecanoyl-CoA => PA(a-13:0/i-13:0) + Coenzyme A; catalysed by 1-Acyl-sn-glycerol-3-phosphate acyltransferase epsilon
4. Cytidine triphosphate + PA(a-13:0/i-13:0) => Pyrophosphate + CDP-DG(a-13:0/i-13:0); catalysed by Phosphatidate cytidylyltransferase 2
5. CDP-DG(a-13:0/i-13:0) + Glycerol 3-phosphate => PGP(a-13:0/i-13:0) + Cytidine monophosphate; catalysed by CDP-diacylglycerol--glycerol-3-phosphate 3-phosphatidyltransferase, mitochondrial

Proteins
Glycerol-3-phosphate dehydrogenase [NAD(+)], cytoplasmic (Gpd1, P13707); Glycerol-3-phosphate dehydrogenase [NAD(+)], cytoplasmic (Gpd1, Q5DTS5); 1-Acyl-sn-glycerol-3-phosphate acyltransferase epsilon (Agpat5, Q9D1E8); 1-acyl-sn-glycerol-3-phosphate acyltransferase epsilon (Agpat5, Q8CGN6); Phosphatidate cytidylyltransferase 2 (Cds2, Q99L43); Phosphatidate cytidylyltransferase 2 (Cds2, Q6NSU1); CDP-diacylglycerol--glycerol-3-phosphate 3-phosphatidyltransferase, mitochondrial (Pgs1, Q8BHF7); CDP-diacylglycerol--glycerol-3-phosphate 3-phosphatidyltransferase, mitochondrial (Pgs1, Q8R4R7); Phosphatidylglycerophosphatase and protein-tyrosine phosphatase 1 (Ptpmt1, Q66GT5); Phosphatidylglycerophosphatase and protein-tyrosine phosphatase 1 (Ptpmt1, Q9D622); Glycerol-3-phosphate acyltransferase; Cardiolipin synthase

Genes in the diagram
Gpam, Crls1

Metabolites
Anteisotridecanoyl-CoA; CDP-DG(a-13:0/i-13:0); Coenzyme A; Cytidine monophosphate; Cytidine triphosphate; Dihydroxyacetone phosphate; Glycerol 3-phosphate; Hydrogen Ion; Isotridecanoyl-CoA; LysoPA(a-13:0/0:0); NAD; NADH; PA(a-13:0/i-13:0); PG(16:0/16:0); PGP(a-13:0/i-13:0); Phosphate; Pyrophosphate; Water